Pathway: Teichoic acid biosynthesis - Bibersteinia trehalosi USDA-ARS-USMARC-188
KEGG pathway btre00552
Organism: Bibersteinia trehalosi USDA-ARS-USMARC-188 (Prokaryotes > Bacteria > other Gammaproteobacteria > Bibersteinia)
The steps and any description are KEGG's general ones. This genome's genes are matched to them by orthology.
Class: Metabolism > Glycan biosynthesis and metabolism

## Reactions
- UDP-N-acetyl-D-glucosamine + di-trans,poly-cis-Undecaprenyl phosphate => N-Acetyl-alpha-D-glucosaminyl-diphospho-ditrans,octacis-undecaprenol. UDP-N-acetyl-D-glucosamine + di-trans,poly-cis-Undecaprenyl phosphate <=> N-Acetyl-alpha-D-glucosaminyl-diphospho-ditrans,octacis-undecaprenol + UMP (R12859, EC 2.7.8.33). Catalysed by UDP-GlcNAc:undecaprenyl-phosphate/decaprenyl-phosphate GlcNAc-1-phosphate transferase: F542_2660.
- CDP-glycerol + 4-O-[(2R)-1-Glycerophospho]-N-acetyl-beta-D-mannosaminyl-(1->4)-N-acetyl-alpha-D-glucosaminyl-diphospho-ditrans,octacis-undecaprenol => PolyGroP-WTA. n CDP-glycerol + 4-O-[(2R)-1-Glycerophospho]-N-acetyl-beta-D-mannosaminyl-(1->4)-N-acetyl-alpha-D-glucosaminyl-diphospho-ditrans,octacis-undecaprenol <=> n CMP + PolyGroP-WTA (R12861, EC 2.7.8.12). Catalysed by CDP-glycerol glycerophosphotransferase: F542_17720.
